Path2Models BMID000000140768: Tropane, piperidine and pyridine alkaloid biosynthesis
Organism: Streptomyces griseus subsp. griseus (strain JCM 4626 / NBRC 13350)
2 reactions and 3 genes.
The model assigns no subsystems; reactions are grouped by the KEGG pathway of their KEGG reaction, so a group may be only a fragment of its pathway. Arrows are two-way because the pipeline did not curate directions.

reaction | equation | compartment | EC | gene rule | PMID
MNXR32168_i: L-Phenylalanine:2-oxoglutarate aminotransferase | 2-oxoglutarate + L-phenylalanine <=> keto-phenylpyruvate + L-glutamate | intracellular | 2.6.1.1, 2.6.1.24, 2.6.1.42, 2.6.1.5, 2.6.1.57, 2.6.1.58, 2.6.1.60, 2.6.1.7, 2.6.1.9 | SGR_3647 or SGR_5451 or SGR_3484 | -
MNXR8072_i: L-phenylalanine:pyruvate aminotransferase | pyruvate + L-phenylalanine <=> keto-phenylpyruvate + L-alanine zwitterion | intracellular | 2.6.1.58 | SGR_3484 or SGR_3647 or SGR_5451 | -